Pathway: Microbial metabolism in diverse environments - Hydrogenimonas sp. MAG
KEGG pathway hyo01120
Organism: Hydrogenimonas sp. MAG (Prokaryotes > Bacteria > Campylobacterota > Hydrogenimonas)
The steps and any description are KEGG's general ones. This genome's genes are matched to them by orthology.
Class: Pathway map

Pentose phosphate pathway, non-oxidative phase, fructose-6P => ribose-5P (module M00007, complete in this genome):
1) D-Fructose 6-phosphate + D-Glyceraldehyde 3-phosphate <=> D-Erythrose 4-phosphate + D-Xylulose 5-phosphate (R01067, EC 2.2.1.1). Catalysed by transketolase: NNO_2003.
2) D-Erythrose 4-phosphate + D-Fructose 6-phosphate <=> Sedoheptulose 7-phosphate + D-Glyceraldehyde 3-phosphate. Sedoheptulose 7-phosphate + D-Glyceraldehyde 3-phosphate <=> D-Erythrose 4-phosphate + D-Fructose 6-phosphate (R08575, EC 2.2.1.2). Catalysed by transaldolase: NNO_1787.
3) Sedoheptulose 7-phosphate + D-Glyceraldehyde 3-phosphate <=> D-Ribose 5-phosphate + D-Xylulose 5-phosphate (R01641, EC 2.2.1.1). Catalysed by transketolase: NNO_2003.
4) D-Xylulose 5-phosphate <=> D-Ribulose 5-phosphate. D-Ribulose 5-phosphate <=> D-Xylulose 5-phosphate (R01529, EC 5.1.3.1). Catalysed by ribulose-phosphate 3-epimerase: NNO_0296.
5) D-Ribulose 5-phosphate <=> D-Ribose 5-phosphate. D-Ribose 5-phosphate <=> D-Ribulose 5-phosphate (R01056, EC 5.3.1.6). Catalysed by ribose 5-phosphate isomerase B: NNO_1296.

Denitrification, nitrate => nitrogen (module M00529, complete in this genome):
1) Nitrate <=> Nitrite. Nitrite + Acceptor + H2O <=> Nitrate + Reduced acceptor (R00798, EC 1.7.99.-). Catalysed by nitrate reductase (cytochrome): NNO_0534; nitrate reductase (cytochrome), electron transfer subunit: NNO_0531.
  Alternative to step 1: Nitrate => Nitrite. 2 Ferrocytochrome + Nitrate <=> 2 Ferricytochrome + Nitrite + H2O (R03071, EC 1.9.6.1). Catalysed by nitrate reductase (cytochrome): NNO_0534.
2) Nitrite <=> Nitric oxide. Nitric oxide + H2O + Ferricytochrome c <=> Nitrite + Ferrocytochrome c + H+ (R00783, EC 1.7.2.1). Catalysed by nitrite reductase (NO-forming) / hydroxylamine reductase: NNO_0541. Alternatively: Nitric oxide + H2O + Oxidized azurin <=> Nitrite + Reduced azurin + H+ (R00785, EC 1.7.2.1). Catalysed by nitrite reductase (NO-forming) / hydroxylamine reductase: NNO_0541.
3) Nitric oxide <=> Nitrous oxide. 2 Nitric oxide + 2 Ferrocytochrome c + 2 H+ <=> Nitrous oxide + 2 Ferricytochrome c + H2O (R00294, EC 1.7.2.5). Catalysed by nitric oxide reductase subunit C: NNO_0538; nitric oxide reductase subunit B: NNO_0539.
4) Nitrous oxide <=> Nitrogen. Nitrogen + 2 Ferricytochrome c + H2O <=> Nitrous oxide + 2 Ferrocytochrome c + 2 H+ (R02804, EC 1.7.2.4). Catalysed by nitrous-oxide reductase: NNO_1642.

Assimilatory sulfate reduction, sulfate => H2S (module M00176, complete in this genome):
1) Sulfate <=> Adenylyl sulfate. ATP + Sulfate <=> Diphosphate + Adenylyl sulfate (R00529, EC 2.7.7.4). Catalysed by sulfate adenylyltransferase subunit 1: NNO_0482, NNO_1393; sulfate adenylyltransferase subunit 2: NNO_0480, NNO_1392; sulfate adenylyltransferase: NNO_1454.
2) Adenylyl sulfate <=> 3'-Phosphoadenylyl sulfate. ATP + Adenylyl sulfate <=> ADP + 3'-Phosphoadenylyl sulfate (R00509, EC 2.7.1.25). Catalysed by adenylylsulfate kinase: NNO_0483, NNO_0484.
3) 3'-Phosphoadenylyl sulfate <=> Sulfite. Thioredoxin + 3'-Phosphoadenylyl sulfate <=> Thioredoxin disulfide + Sulfite + Adenosine 3',5'-bisphosphate (R02021, EC 1.8.4.8). Catalysed by phosphoadenosine phosphosulfate reductase: NNO_1391.
4) Sulfite <=> Hydrogen sulfide. Hydrogen sulfide + 6 Oxidized ferredoxin + 3 H2O <=> Sulfite + 6 Reduced ferredoxin + 6 H+ (R00859, EC 1.8.7.1). Catalysed by sulfite reductase (ferredoxin): NNO_1394.

Phosphate acetyltransferase-acetate kinase pathway, acetyl-CoA => acetate (module M00579, complete in this genome):
1) Acetyl-CoA <=> Acetyl phosphate. Acetyl-CoA + Orthophosphate <=> CoA + Acetyl phosphate (R00230, EC 2.3.1.8). Catalysed by phosphate acetyltransferase: NNO_1416.
2) Acetyl phosphate <=> Acetate. ATP + Acetate <=> ADP + Acetyl phosphate (R00315, EC 2.7.2.1). Catalysed by acetate kinase: NNO_1415.

Reductive citrate cycle (Arnon-Buchanan cycle) (module M00173, partly present):
1) Acetyl-CoA <=> Pyruvate. 2 Reduced ferredoxin + Acetyl-CoA + CO2 + 2 H+ <=> 2 Oxidized ferredoxin + Pyruvate + CoA (R01196, EC 1.2.7.1, 1.2.7.11). Catalysed by pyruvate ferredoxin oxidoreductase alpha subunit: NNO_0179; pyruvate ferredoxin oxidoreductase beta subunit: NNO_0180; pyruvate ferredoxin oxidoreductase delta subunit: NNO_0178; 2-oxoglutarate/2-oxoacid ferredoxin oxidoreductase subunit alpha: NNO_0851; 2-oxoglutarate/2-oxoacid ferredoxin oxidoreductase subunit beta: NNO_0852. Alternatively: Pyruvate + CoA + Oxidized flavodoxin <=> Acetyl-CoA + CO2 + Reduced flavodoxin (R10866, EC 1.2.8.1). Catalysed by pyruvate synthase (flavodoxin) subunit B: NNO_0180; pyruvate synthase (flavodoxin) subunit C: NNO_0177; pyruvate synthase (flavodoxin) subunit D: NNO_0178.
2) Pyruvate <=> Phosphoenolpyruvate. ATP + Pyruvate + H2O <=> AMP + Phosphoenolpyruvate + Orthophosphate (R00199, EC 2.7.9.2). Catalysed by pyruvate, water dikinase: NNO_1236.
3) Phosphoenolpyruvate <=> Oxaloacetate. Reaction R00345. No gene is listed for this step.
  Alternative to steps 2-3: Pyruvate <=> Oxaloacetate. ATP + Pyruvate + HCO3- <=> ADP + Orthophosphate + Oxaloacetate (R00344, EC 6.4.1.1). Catalysed by pyruvate carboxylase subunit B: NNO_1528.
4) Oxaloacetate <=> (S)-Malate. (S)-Malate + NAD+ <=> Oxaloacetate + NADH + H+ (R00342, EC 1.1.1.37). Catalysed by malate dehydrogenase: NNO_0844.
5) (S)-Malate <=> Fumarate. (S)-Malate <=> Fumarate + H2O (R01082, EC 4.2.1.2). Catalysed by fumarate hydratase subunit alpha: NNO_0845; fumarate hydratase subunit beta: NNO_0846.
6) Fumarate <=> Succinate. Quinone + Succinate <=> Hydroquinone + Fumarate (R02164, EC 1.3.5.1). Catalysed by succinate dehydrogenase flavoprotein subunit: NNO_1113; succinate dehydrogenase iron-sulfur subunit: NNO_1114; succinate dehydrogenase cytochrome b subunit: NNO_1115.
7) Succinate <=> Succinyl-CoA. ATP + Succinate + CoA <=> ADP + Orthophosphate + Succinyl-CoA (R00405, EC 6.2.1.5). Catalysed by succinyl-CoA synthetase alpha subunit: NNO_0848; succinyl-CoA synthetase beta subunit: NNO_0847.
8) Succinyl-CoA <=> 2-Oxoglutarate. 2 Reduced ferredoxin + Succinyl-CoA + CO2 + 2 H+ <=> 2 Oxidized ferredoxin + 2-Oxoglutarate + CoA (R01197, EC 1.2.7.11, 1.2.7.3). Catalysed by 2-oxoglutarate/2-oxoacid ferredoxin oxidoreductase subunit alpha: NNO_0851; 2-oxoglutarate/2-oxoacid ferredoxin oxidoreductase subunit beta: NNO_0852; 2-oxoglutarate ferredoxin oxidoreductase subunit delta: NNO_0850; 2-oxoglutarate ferredoxin oxidoreductase subunit gamma: NNO_0853.
9) 2-Oxoglutarate <=> Isocitrate. Isocitrate + NADP+ <=> 2-Oxoglutarate + CO2 + NADPH + H+ (R00267, EC 1.1.1.42). Catalysed by isocitrate dehydrogenase: NNO_0843.
10) Isocitrate <=> cis-Aconitate. Isocitrate <=> cis-Aconitate + H2O (R01900, EC 4.2.1.3). Catalysed by aconitate hydratase 2 / 2-methylisocitrate dehydratase: NNO_0836.
11) cis-Aconitate <=> Citrate. Citrate <=> cis-Aconitate + H2O (R01325, EC 4.2.1.3). Catalysed by aconitate hydratase 2 / 2-methylisocitrate dehydratase: NNO_0836.
12) Citrate <=> (3S)-Citryl-CoA. Reaction R01322. No gene is listed for this step.
13) (3S)-Citryl-CoA <=> Oxaloacetate + Acetyl-CoA. Reaction R00354. No gene is listed for this step.
  Alternative to steps 12-13: Citrate <=> Acetyl-CoA. ATP + Citrate + CoA <=> ADP + Orthophosphate + Acetyl-CoA + Oxaloacetate (R00352, EC 2.3.3.8). Catalysed by ATP-citrate lyase alpha-subunit: NNO_1443; ATP-citrate lyase beta-subunit: NNO_1444.

Reductive pentose phosphate cycle (Calvin cycle) (module M00165, partly present):
1) CO2 + D-Ribulose 1,5-bisphosphate <=> 3-Phospho-D-glycerate. Reaction R00024. No gene is listed for this step.
2) 3-Phospho-D-glycerate <=> 3-Phospho-D-glyceroyl phosphate. ATP + 3-Phospho-D-glycerate <=> ADP + 3-Phospho-D-glyceroyl phosphate (R01512, EC 2.7.2.3). Catalysed by phosphoglycerate kinase: NNO_0262.
3) 3-Phospho-D-glyceroyl phosphate <=> D-Glyceraldehyde 3-phosphate. D-Glyceraldehyde 3-phosphate + Orthophosphate + NAD+ <=> 3-Phospho-D-glyceroyl phosphate + NADH + H+ (R01061, EC 1.2.1.12). Catalysed by glyceraldehyde 3-phosphate dehydrogenase (phosphorylating): NNO_0261, NNO_1232, NNO_1414.
4) D-Glyceraldehyde 3-phosphate <=> Glycerone phosphate (R01015, EC 5.3.1.1). Catalysed by triosephosphate isomerase (TIM): NNO_0263.
5) D-Glyceraldehyde 3-phosphate + Glycerone phosphate <=> D-Fructose 1,6-bisphosphate. D-Fructose 1,6-bisphosphate <=> Glycerone phosphate + D-Glyceraldehyde 3-phosphate (R01068, EC 4.1.2.13). Catalysed by fructose-bisphosphate aldolase, class II: NNO_1531; fructose-bisphosphate aldolase / 6-deoxy-5-ketofructose 1-phosphate synthase: NNO_1235.
6) D-Fructose 1,6-bisphosphate <=> D-Fructose 6-phosphate. D-Fructose 1,6-bisphosphate + H2O <=> D-Fructose 6-phosphate + Orthophosphate (R00762, EC 3.1.3.11). Catalysed by fructose-1,6-bisphosphatase I: NNO_1332.
7) D-Fructose 6-phosphate + D-Glyceraldehyde 3-phosphate <=> D-Erythrose 4-phosphate + D-Xylulose 5-phosphate. Reaction R01067 (NNO_2003), as in step 1 of module M00007.
8) D-Erythrose 4-phosphate + Glycerone phosphate <=> Sedoheptulose 1,7-bisphosphate. Sedoheptulose 1,7-bisphosphate <=> Glycerone phosphate + D-Erythrose 4-phosphate (R01829, EC 4.1.2.13). Catalysed by fructose-bisphosphate aldolase, class II: NNO_1531.
9) From the product of step 7: D-Erythrose 4-phosphate + D-Fructose 6-phosphate <=> Sedoheptulose 7-phosphate + D-Glyceraldehyde 3-phosphate. Reaction R08575 (NNO_1787), as in step 2 of module M00007.
10) From the product of step 8: Sedoheptulose 1,7-bisphosphate <=> Sedoheptulose 7-phosphate. Reaction R01845. No gene is listed for this step.
11) Sedoheptulose 7-phosphate + D-Glyceraldehyde 3-phosphate <=> D-Ribose 5-phosphate + D-Xylulose 5-phosphate. Reaction R01641 (NNO_2003), as in step 3 of module M00007.
12) D-Ribose 5-phosphate <=> D-Ribulose 5-phosphate. Reaction R01056 (NNO_1296), as in step 5 of module M00007.
13) From the product of step 11: D-Xylulose 5-phosphate <=> D-Ribulose 5-phosphate. Reaction R01529 (NNO_0296), as in step 4 of module M00007.
14) D-Ribulose 5-phosphate <=> D-Ribulose 1,5-bisphosphate. Reaction R01523. No gene is listed for this step.

Pentose phosphate pathway (Pentose phosphate cycle) (module M00004, partly present):
1) beta-D-Glucose 6-phosphate <=> D-Glucono-1,5-lactone 6-phosphate. Reaction R02736 or R10907. No gene is listed for this step.
2) D-Glucono-1,5-lactone 6-phosphate <=> 6-Phospho-D-gluconate. Reaction R02035. No gene is listed for this step.
3) 6-Phospho-D-gluconate <=> D-Ribulose 5-phosphate. Reaction R01528 or R10221. No gene is listed for this step.
4) D-Ribulose 5-phosphate <=> D-Xylulose 5-phosphate. Reaction R01529 (NNO_0296), as in step 4 of module M00007.
5) From the product of step 3: D-Ribulose 5-phosphate <=> D-Ribose 5-phosphate. Reaction R01056 (NNO_1296), as in step 5 of module M00007.
6) D-Ribose 5-phosphate + D-Xylulose 5-phosphate <=> Sedoheptulose 7-phosphate + D-Glyceraldehyde 3-phosphate. Reaction R01641 (NNO_2003), as in step 3 of module M00007.
7) Sedoheptulose 7-phosphate + D-Glyceraldehyde 3-phosphate <=> D-Erythrose 4-phosphate + D-Fructose 6-phosphate. Reaction R08575 (NNO_1787), as in step 2 of module M00007.
8) D-Erythrose 4-phosphate + D-Xylulose 5-phosphate <=> D-Fructose 6-phosphate + D-Glyceraldehyde 3-phosphate. Reaction R01067 (NNO_2003), as in step 1 of module M00007.
9) D-Fructose 6-phosphate <=> alpha-D-Glucose 6-phosphate. alpha-D-Glucose 6-phosphate <=> D-Fructose 6-phosphate (R13199, EC 5.3.1.9). Catalysed by glucose-6-phosphate isomerase: NNO_1218.
10) alpha-D-Glucose 6-phosphate <=> beta-D-Glucose 6-phosphate (R02739, EC 5.3.1.9). Catalysed by glucose-6-phosphate isomerase: NNO_1218.

Methylcitrate cycle (module M00982, partly present):
1) Oxaloacetate + Propanoyl-CoA <=> 2-Methylcitrate. Reaction R00931. No gene is listed for this step.
2) 2-Methylcitrate <=> 2-Methyl-trans-aconitate. Reaction R11263. No gene is listed for this step.
3) 2-Methyl-trans-aconitate <=> (Z)-But-2-ene-1,2,3-tricarboxylate. Reaction R11264. No gene is listed for this step.
4) (Z)-But-2-ene-1,2,3-tricarboxylate <=> (2S,3R)-3-Hydroxybutane-1,2,3-tricarboxylate. (2S,3R)-3-Hydroxybutane-1,2,3-tricarboxylate <=> (Z)-But-2-ene-1,2,3-tricarboxylate + H2O (R04425, EC 4.2.1.99). Catalysed by aconitate hydratase 2 / 2-methylisocitrate dehydratase: NNO_0836.
5) (2S,3R)-3-Hydroxybutane-1,2,3-tricarboxylate <=> Succinate. Reaction R00409. No gene is listed for this step.
6) Succinate <=> Fumarate. Reaction R02164 (NNO_1113, NNO_1114, NNO_1115), as in step 6 of module M00173.
7) Fumarate <=> (S)-Malate. Reaction R01082 (NNO_0845, NNO_0846), as in step 5 of module M00173.
8) (S)-Malate <=> Oxaloacetate. Reaction R00342 (NNO_0844), as in step 4 of module M00173. Alternatively: (S)-Malate + Quinone <=> Oxaloacetate + Hydroquinone (R00361, EC 1.1.5.4). Catalysed by malate dehydrogenase (quinone): NNO_1377.

Further reactions:
  Acetyl-CoA <=> Malonyl-CoA. ATP + Acetyl-CoA + HCO3- <=> ADP + Orthophosphate + Malonyl-CoA (R00742, EC 6.4.1.2). Catalysed by acetyl-CoA carboxylase, biotin carboxylase subunit: NNO_0139; acetyl-CoA carboxylase carboxyl transferase subunit alpha: NNO_0290; acetyl-CoA carboxylase carboxyl transferase subunit beta: NNO_0672; acetyl-CoA carboxylase biotin carboxyl carrier protein: NNO_0138.
  Oxaloacetate + Acetyl-CoA <=> Citrate. Citrate + CoA <=> Acetyl-CoA + H2O + Oxaloacetate (R00351, EC 2.3.3.1). Catalysed by citrate synthase: NNO_1376.
  Isocitrate <=> Oxalosuccinate. Isocitrate + NADP+ <=> Oxalosuccinate + NADPH + H+ (R01899, EC 1.1.1.42). Catalysed by isocitrate dehydrogenase: NNO_0843.
  Oxalosuccinate <=> 2-Oxoglutarate. Oxalosuccinate <=> 2-Oxoglutarate + CO2 (R00268, EC 1.1.1.42). Catalysed by isocitrate dehydrogenase: NNO_0843.
  2-Oxoglutarate <=> L-Glutamate. L-Glutamate + NADP+ + H2O <=> 2-Oxoglutarate + Ammonia + NADPH + H+ (R00248, EC 1.4.1.13). Catalysed by glutamate synthase (NADPH) large chain: NNO_0669; glutamate synthase (NADPH) small chain: NNO_0670.
  Glycine <=> L-Serine. 5,10-Methylenetetrahydrofolate + Glycine + H2O <=> Tetrahydrofolate + L-Serine (R00945, EC 2.1.2.1). Catalysed by glycine hydroxymethyltransferase: NNO_0698.
  2-Phospho-D-glycerate <=> Phosphoenolpyruvate. 2-Phospho-D-glycerate <=> Phosphoenolpyruvate + H2O (R00658, EC 4.2.1.11). Catalysed by enolase 1/2/3: NNO_0121, NNO_1234.
  Acetate <=> Acetyl-CoA. ATP + Acetate + CoA <=> AMP + Diphosphate + Acetyl-CoA (R00235, EC 6.2.1.1). Catalysed by acetyl-CoA synthetase: NNO_1565.
  CO2 <=> Formate. Formate + NADP+ <=> CO2 + NADPH + H+ (R00134, EC 1.17.1.10). Catalysed by formate dehydrogenase (NADP+) beta subunit: NNO_1954.
  10-Formyltetrahydrofolate <=> 5,10-Methenyltetrahydrofolate. 5,10-Methenyltetrahydrofolate + H2O <=> 10-Formyltetrahydrofolate + H+ (R01655, EC 3.5.4.9). Catalysed by methylenetetrahydrofolate dehydrogenase (NADP+) / methenyltetrahydrofolate cyclohydrolase: NNO_1293.
  5,10-Methenyltetrahydrofolate <=> 5,10-Methylenetetrahydrofolate. 5,10-Methylenetetrahydrofolate + NADP+ <=> 5,10-Methenyltetrahydrofolate + NADPH (R01220, EC 1.5.1.5). Catalysed by methylenetetrahydrofolate dehydrogenase (NADP+) / methenyltetrahydrofolate cyclohydrolase: NNO_1293.
  (2R)-3-Sulfolactate <=> 3-Sulfopyruvate. (2R)-3-Sulfolactate + NAD+ <=> 3-Sulfopyruvate + NADH + H+ (R07136, EC 1.1.1.37). Catalysed by malate dehydrogenase: NNO_0844.
  L-Aspartate <=> 4-Phospho-L-aspartate. ATP + L-Aspartate <=> ADP + 4-Phospho-L-aspartate (R00480, EC 2.7.2.4). Catalysed by aspartate kinase: NNO_0747.
  4-Phospho-L-aspartate <=> L-Aspartate 4-semialdehyde. L-Aspartate 4-semialdehyde + Orthophosphate + NADP+ <=> 4-Phospho-L-aspartate + NADPH + H+ (R02291, EC 1.2.1.11). Catalysed by aspartate-semialdehyde dehydrogenase: NNO_1666.
  D-Fructose 6-phosphate <=> D-Fructose 1,6-bisphosphate. ATP + D-Fructose 6-phosphate <=> ADP + D-Fructose 1,6-bisphosphate (R00756, EC 2.7.1.11). Catalysed by 6-phosphofructokinase 1: NNO_1215.
  Oxaloacetate <=> Phosphoenolpyruvate. ATP + Oxaloacetate <=> ADP + Phosphoenolpyruvate + CO2 (R00341, EC 4.1.1.49). Catalysed by phosphoenolpyruvate carboxykinase (ATP): NNO_1693.
  (S)-Malate <=> Pyruvate + CO2. (S)-Malate + NADP+ <=> Pyruvate + CO2 + NADPH + H+ (R00216, EC 1.1.1.40). Catalysed by malate dehydrogenase (oxaloacetate-decarboxylating)(NADP+): NNO_0143.
  Nitrite <=> Ammonia. Ammonia + 2 H2O + 6 Oxidized ferredoxin <=> Nitrite + 6 Reduced ferredoxin + 6 H+ (R00790, EC 1.7.7.1). Catalysed by ferredoxin-nitrite reductase: NNO_0571, NNO_0690, NNO_1994.
  Glycolate <=> Glyoxylate. Glycolate + Oxygen <=> Glyoxylate + Hydrogen peroxide (R00475, EC 1.1.3.15). Catalysed by glycolate dehydrogenase FAD-linked subunit: NNO_0313; glycolate dehydrogenase iron-sulfur subunit: NNO_0369.
  Glycolate <=> Glyoxylate. Glycolate + Acceptor <=> Glyoxylate + Reduced acceptor (R00476, EC 1.1.99.14). Catalysed by glycolate dehydrogenase FAD-linked subunit: NNO_0313; glycolate dehydrogenase iron-sulfur subunit: NNO_0369.
  Pyruvate <=> Phosphoenolpyruvate. ATP + Pyruvate <=> ADP + Phosphoenolpyruvate (R00200, EC 2.7.1.40). Catalysed by pyruvate kinase: NNO_1216.
  Pyruvate <=> Acetyl-CoA. Pyruvate + CoA + NAD+ <=> Acetyl-CoA + CO2 + NADH + H+ (R00209, EC 1.2.1.104). Catalysed by pyruvate dehydrogenase E1 component subunit alpha: NNO_1183; pyruvate dehydrogenase E1 component subunit beta: NNO_1182; dihydrolipoyl dehydrogenase: NNO_1179; pyruvate dehydrogenase E2 component (dihydrolipoyllysine-residue acetyltransferase): NNO_1181.
  L-Glutamate <=> L-Glutamine. 2 L-Glutamate + NADP+ <=> L-Glutamine + 2-Oxoglutarate + NADPH + H+ (R00114, EC 1.4.1.13). Catalysed by glutamate synthase (NADPH) large chain: NNO_0669; glutamate synthase (NADPH) small chain: NNO_0670.
  L-Glutamate <=> 2-Oxoglutarate. L-Glutamate + NAD+ + H2O <=> 2-Oxoglutarate + Ammonia + NADH + H+ (R00243, EC 1.4.1.2). Catalysed by glutamate dehydrogenase: NNO_0144.
  2-Oxoglutarate <=> Succinyl-CoA. 2-Oxoglutarate + CoA + NAD+ <=> Succinyl-CoA + CO2 + NADH + H+ (R08549, EC 1.2.1.105). Catalysed by dihydrolipoyl dehydrogenase: NNO_1179.
  L-Glutamate <=> L-Glutamyl-tRNA(Glu). tRNA(Glu) + L-Glutamate + ATP <=> L-Glutamyl-tRNA(Glu) + Diphosphate + AMP (R05578, EC 6.1.1.17). Catalysed by glutamyl-tRNA synthetase: NNO_0142, NNO_1328.
  L-Glutamyl-tRNA(Glu) <=> (S)-4-Amino-5-oxopentanoate. L-Glutamyl-tRNA(Glu) + NADPH + H+ <=> (S)-4-Amino-5-oxopentanoate + tRNA(Glu) + NADP+ (R04109, EC 1.2.1.70). Catalysed by glutamyl-tRNA reductase: NNO_0910.
  (S)-4-Amino-5-oxopentanoate <=> 5-Aminolevulinate. 5-Aminolevulinate <=> (S)-4-Amino-5-oxopentanoate (R02272, EC 5.4.3.8). Catalysed by glutamate-1-semialdehyde 2,1-aminomutase: NNO_1287.
  5-Aminolevulinate <=> Porphobilinogen. 2 5-Aminolevulinate <=> Porphobilinogen + 2 H2O (R00036, EC 4.2.1.24). Catalysed by porphobilinogen synthase: NNO_0355.
  Porphobilinogen <=> Hydroxymethylbilane. 4 Porphobilinogen + H2O <=> Hydroxymethylbilane + 4 Ammonia (R00084, EC 2.5.1.61). Catalysed by hydroxymethylbilane synthase: NNO_0914.
  Hydroxymethylbilane <=> Uroporphyrinogen III. Hydroxymethylbilane <=> Uroporphyrinogen III + H2O (R03165, EC 4.2.1.75). Catalysed by uroporphyrinogen-III synthase: NNO_0431.
  Uroporphyrinogen III <=> Precorrin 2. 2 S-Adenosyl-L-methionine + Uroporphyrinogen III <=> 2 S-Adenosyl-L-homocysteine + Precorrin 2 (R03194, EC 2.1.1.107). Catalysed by uroporphyrin-III C-methyltransferase: NNO_0546.
  3-Phospho-D-glycerate <=> 3-Phosphonooxypyruvate. 3-Phospho-D-glycerate + NAD+ <=> 3-Phosphonooxypyruvate + NADH + H+ (R01513, EC 1.1.1.95). Catalysed by D-3-phosphoglycerate dehydrogenase / 2-oxoglutarate reductase: NNO_1433.
  D-Ribose 5-phosphate <=> 5-Phospho-alpha-D-ribose 1-diphosphate. ATP + D-Ribose 5-phosphate <=> AMP + 5-Phospho-alpha-D-ribose 1-diphosphate (R01049, EC 2.7.6.1). Catalysed by ribose-phosphate pyrophosphokinase: NNO_1721.
  Glutaconyl-1-CoA <=> Crotonoyl-CoA. Glutaconyl-1-CoA <=> Crotonoyl-CoA + CO2 (R03028, EC 1.3.8.6, 7.2.4.5). Catalysed by carboxybiotin decarboxylase: NNO_1527.
  L-Serine <=> O-Acetyl-L-serine. L-Serine + Acetyl-CoA <=> O-Acetyl-L-serine + CoA (R00586, EC 2.3.1.30). Catalysed by serine O-acetyltransferase: NNO_0818.
  Hydrogen sulfide + O-Acetyl-L-serine <=> Acetate + L-Cysteine. O-Acetyl-L-serine + Hydrogen sulfide <=> L-Cysteine + Acetate (R00897, EC 2.5.1.47). Catalysed by cysteine synthase: NNO_1389, NNO_1861.
  L-Serine <=> 5,10-Methylenetetrahydromethanopterin. L-Serine + 5,6,7,8-Tetrahydromethanopterin <=> 5,10-Methylenetetrahydromethanopterin + Glycine + H2O (R09099, EC 2.1.2.1). Catalysed by glycine hydroxymethyltransferase: NNO_0698.
  2-Phospho-D-glycerate <=> 3-Phospho-D-glycerate (R01518, EC 5.4.2.11, 5.4.2.12). Catalysed by 2,3-bisphosphoglycerate-dependent phosphoglycerate mutase: NNO_1230; 2,3-bisphosphoglycerate-independent phosphoglycerate mutase: NNO_0286.
  alpha-D-Glucose 6-phosphate <=> beta-D-Fructose 6-phosphate (R02740, EC 5.3.1.9). Catalysed by glucose-6-phosphate isomerase: NNO_1218.
  4-Hydroxybenzoate <=> Phenol. 4-Hydroxybenzoate <=> Phenol + CO2 (R01238, EC 4.1.1.61). Catalysed by flavin prenyltransferase: NNO_0824.
  Formate <=> CO2. Formate + NAD+ <=> H+ + CO2 + NADH (R00519, EC 1.17.1.9). Catalysed by formate dehydrogenase major subunit: NNO_0231.
  D-Gluconic acid <=> 2-Keto-D-gluconic acid. D-Gluconic acid + FAD <=> 2-Keto-D-gluconic acid + FADH2 (R01741, EC 1.1.99.3). Catalysed by gluconate 2-dehydrogenase gamma chain: NNO_1104.
  L-Aspartate 4-semialdehyde <=> (2S,4S)-4-Hydroxy-2,3,4,5-tetrahydrodipicolinate. L-Aspartate 4-semialdehyde + Pyruvate <=> (2S,4S)-4-Hydroxy-2,3,4,5-tetrahydrodipicolinate + H2O (R10147, EC 4.3.3.7). Catalysed by 4-hydroxy-tetrahydrodipicolinate synthase: NNO_1098.
  Ammonia <=> L-Glutamine. ATP + L-Glutamate + Ammonia <=> ADP + Orthophosphate + L-Glutamine (R00253, EC 6.3.1.2). Catalysed by glutamine synthetase: NNO_1899.
  3'-Phosphoadenylyl sulfate <=> Adenylyl sulfate. 3'-Phosphoadenylyl sulfate + H2O <=> Adenylyl sulfate + Orthophosphate (R00508, EC 3.1.3.7). Catalysed by 3'(2'), 5'-bisphosphate nucleotidase: NNO_0485; bifunctional oligoribonuclease and PAP phosphatase NrnA: NNO_1747.
  Hydrogen sulfide <=> Polysulfide. n Hydrogen sulfide + n Quinone <=> Polysulfide + n Hydroquinone (R10152, EC 1.8.5.4). Catalysed by sulfide:quinone oxidoreductase: NNO_1127, NNO_1248.
  Thiosulfate <=> Sulfite. Thiosulfate + Cyanide ion <=> Sulfite + Thiocyanate (R01931, EC 2.8.1.1). Catalysed by thiosulfate/3-mercaptopyruvate sulfurtransferase: NNO_0024.
  D-Glucose 1-phosphate <=> UDP-glucose. UTP + D-Glucose 1-phosphate <=> Diphosphate + UDP-glucose (R00289, EC 2.7.7.9). Catalysed by UTP--glucose-1-phosphate uridylyltransferase: NNO_0015.
  UDP-glucose <=> UDP-glucuronate. UDP-glucose + H2O + 2 NAD+ <=> UDP-glucuronate + 2 NADH + 2 H+ (R00286, EC 1.1.1.22). Catalysed by UDPglucose 6-dehydrogenase: NNO_1024, NNO_1025.
  O-Phospho-L-serine <=> L-Serine. O-Phospho-L-serine + H2O <=> L-Serine + Orthophosphate (R00582, EC 3.1.3.3). Catalysed by phosphoserine phosphatase: NNO_0500.
  D-Fructose 1-phosphate <=> Glycerone phosphate. D-Fructose 1-phosphate <=> Glycerone phosphate + D-Glyceraldehyde (R02568, EC 4.1.2.13). Catalysed by fructose-bisphosphate aldolase, class II: NNO_1531; fructose-bisphosphate aldolase / 6-deoxy-5-ketofructose 1-phosphate synthase: NNO_1235.
  D-Glucose 1-phosphate <=> alpha-D-Glucose 6-phosphate (R00959, EC 5.4.2.2). Catalysed by phosphoglucomutase: NNO_1219; phosphomannomutase / phosphoglucomutase: NNO_1155.
  Benzoyl phosphate <=> Benzoate. Benzoyl phosphate + H2O <=> Benzoate + Orthophosphate (R01421, EC 3.6.1.7). Catalysed by acylphosphatase: NNO_1086.
  L-Homoserine <=> O-Phospho-L-homoserine. ATP + L-Homoserine <=> ADP + O-Phospho-L-homoserine (R01771, EC 2.7.1.39). Catalysed by homoserine kinase: NNO_1743.
  O-Phospho-L-homoserine <=> L-Threonine. O-Phospho-L-homoserine + H2O <=> L-Threonine + Orthophosphate (R01466, EC 4.2.3.1). Catalysed by threonine synthase: NNO_0884.
  L-Homoserine <=> L-Aspartate 4-semialdehyde. L-Homoserine + NAD+ <=> L-Aspartate 4-semialdehyde + NADH + H+ (R01773, EC 1.1.1.3). Catalysed by homoserine dehydrogenase: NNO_0230.
  L-Homoserine <=> L-Aspartate 4-semialdehyde. L-Homoserine + NADP+ <=> L-Aspartate 4-semialdehyde + NADPH + H+ (R01775, EC 1.1.1.3). Catalysed by homoserine dehydrogenase: NNO_0230.
  L-Homoserine <=> O-Succinyl-L-homoserine. Succinyl-CoA + L-Homoserine <=> CoA + O-Succinyl-L-homoserine (R01777, EC 2.3.1.46). Catalysed by homoserine O-acetyltransferase/O-succinyltransferase: NNO_1490.
  N-Succinyl-LL-2,6-diaminoheptanedioate <=> LL-2,6-Diaminoheptanedioate. N-Succinyl-LL-2,6-diaminoheptanedioate + H2O <=> Succinate + LL-2,6-Diaminoheptanedioate (R02734, EC 3.5.1.18). Catalysed by succinyl-diaminopimelate desuccinylase: NNO_1626.
  LL-2,6-Diaminoheptanedioate <=> meso-2,6-Diaminoheptanedioate (R02735, EC 5.1.1.7). Catalysed by diaminopimelate epimerase: NNO_2110.
  meso-2,6-Diaminoheptanedioate <=> L-Lysine. meso-2,6-Diaminoheptanedioate <=> L-Lysine + CO2 (R00451, EC 4.1.1.20). Catalysed by diaminopimelate decarboxylase: NNO_1782.
  D-Allose 6-phosphate <=> D-Allulose 6-phosphate (R09030, EC 5.3.1.6). Catalysed by ribose 5-phosphate isomerase B: NNO_1296.
  2,3,4,5-Tetrahydrodipicolinate <=> (2S,4S)-4-Hydroxy-2,3,4,5-tetrahydrodipicolinate. 2,3,4,5-Tetrahydrodipicolinate + NAD+ + H2O <=> (2S,4S)-4-Hydroxy-2,3,4,5-tetrahydrodipicolinate + NADH + H+ (R04198, EC 1.17.1.8). Catalysed by 4-hydroxy-tetrahydrodipicolinate reductase: NNO_0237.
  2,3,4,5-Tetrahydrodipicolinate <=> (2S,4S)-4-Hydroxy-2,3,4,5-tetrahydrodipicolinate. 2,3,4,5-Tetrahydrodipicolinate + NADP+ + H2O <=> (2S,4S)-4-Hydroxy-2,3,4,5-tetrahydrodipicolinate + NADPH + H+ (R04199, EC 1.17.1.8). Catalysed by 4-hydroxy-tetrahydrodipicolinate reductase: NNO_0237.
  2,3,4,5-Tetrahydrodipicolinate <=> N-Succinyl-2-L-amino-6-oxoheptanedioate. Succinyl-CoA + 2,3,4,5-Tetrahydrodipicolinate + H2O <=> CoA + N-Succinyl-2-L-amino-6-oxoheptanedioate (R04365, EC 2.3.1.117). Catalysed by 2,3,4,5-tetrahydropyridine-2,6-dicarboxylate N-succinyltransferase: NNO_1150.
  N-Succinyl-LL-2,6-diaminoheptanedioate <=> N-Succinyl-2-L-amino-6-oxoheptanedioate. N-Succinyl-LL-2,6-diaminoheptanedioate + 2-Oxoglutarate <=> N-Succinyl-2-L-amino-6-oxoheptanedioate + L-Glutamate (R04475, EC 2.6.1.17). Catalysed by acetylornithine/N-succinyldiaminopimelate aminotransferase: NNO_0857.
  2,4-Diamino-6-nitrotoluene <=> 2,4-Diamino-6-hydroxylaminotoluene (R08034, EC 1.2.7.1). Catalysed by pyruvate ferredoxin oxidoreductase alpha subunit: NNO_0179; pyruvate ferredoxin oxidoreductase beta subunit: NNO_0180; pyruvate ferredoxin oxidoreductase delta subunit: NNO_0178.

Modules complete in this genome:
  Pentose phosphate pathway, non-oxidative phase, fructose-6P => ribose-5P (M00007)
  Assimilatory sulfate reduction, sulfate => H2S (M00176)
  Denitrification, nitrate => nitrogen (M00529)
  Phosphate acetyltransferase-acetate kinase pathway, acetyl-CoA => acetate (M00579)
